AGORA2 Staphylococcus aureus subsp aureus 21195: Glutamate metabolism
Organism: Staphylococcus aureus subsp aureus 21195
7 reactions and 8 genes.

1. 1-pyrroline-5-carboxylate dehydrogenase, EC 1.5.1.12
   1-Pyrroline-5-carboxylate + 2 H2O + NAD+ -> L-glutamate + H+ + NADH  (cytosol)
   Genes: SA21195_RS13340

2. Glutamine Synthetase, EC 6.3.1.2
   ATP + L-glutamate + Ammonium -> ADP + L-glutamine + H+ + phosphate  (cytosol)
   Genes: 904728.3.103_18.peg

3. L-Glutamate:NADP+ oxidoreductase (transaminating), EC 1.4.1.13
   2 L-glutamate + NADP+ <-> 2-Oxoglutarate + L-glutamine + H+ + NADPH  (cytosol)
   Genes: SA21195_RS12500 and SA21195_RS12505

4. D-alanine transaminase, EC 2.6.1.21
   2-Oxoglutarate + D-alanine <-> D-Glutamate + Pyruvate  (cytosol)
   Genes: SA21195_RS07620

5. glutamate racemase, EC 5.1.1.3
   D-Glutamate <-> L-glutamate  (cytosol)
   Genes: 904728.3.2049.peg

6. glutamate synthase (NADH2), EC 1.4.1.13
   2-Oxoglutarate + L-glutamine + H+ + NADH -> 2 L-glutamate + NAD+  (cytosol)
   Genes: 904728.3.1674_1.peg or 904728.3.1675_2.peg

7. 1-pyrroline-5-carboxylate dehydrogenase, EC 1.5.1.12
   L-Glutamate 5-semialdehyde + H2O + NAD+ -> L-glutamate + 2 H+ + NADH  (cytosol)
   Genes: SA21195_RS13340